A KEGG organism pathway
Organism: Bdellovibrio bacteriovorus HD100 (Prokaryotes > Bacteria > Bdellovibrionota > Bdellovibrio) (part 3 of 5)
Projected from a reference pathway through KEGG orthologs, so not all of it need apply to this organism.

Reaction sequence 42 (genes listed for only part of it):
Step 4: (R)-Mevalonate <=> (R)-5-Phosphomevalonate. ATP + (R)-Mevalonate <=> ADP + (R)-5-Phosphomevalonate (R02245, EC 2.7.1.36). Catalysed by mevalonate kinase: mvk (Bd1630).
Step 5: (R)-5-Phosphomevalonate <=> (R)-5-Diphosphomevalonate. Reaction R03245. No gene is listed for this step.
Step 6: (R)-5-Diphosphomevalonate <=> Isopentenyl diphosphate. ATP + (R)-5-Diphosphomevalonate <=> ADP + Orthophosphate + Isopentenyl diphosphate + CO2 (R01121, EC 4.1.1.33). Catalysed by diphosphomevalonate decarboxylase: Bd1629.
Step 7: Isopentenyl diphosphate <=> Dimethylallyl diphosphate (R01123, EC 5.3.3.2). Catalysed by isopentenyl-diphosphate Delta-isomerase: Bd1626.

Reaction sequence 43 (genes listed for only part of it):
Step 1: Acetyl-CoA <=> Malonyl-CoA. ATP + Acetyl-CoA + HCO3- <=> ADP + Orthophosphate + Malonyl-CoA (R00742, EC 6.4.1.2). Catalysed by acetyl-CoA carboxylase, biotin carboxylase subunit: Bd3861.
Step 2: Malonyl-CoA <=> Malonyl-[acyl-carrier protein]. Malonyl-CoA + Acyl-carrier protein <=> CoA + Malonyl-[acyl-carrier protein] (R01626, EC 2.3.1.39). Catalysed by [acyl-carrier-protein] S-malonyltransferase: fabD (Bd2013), fabD (Bd3096).
Step 3: From the substrate of step 1: Acetyl-CoA <=> Acetyl-[acyl-carrier protein]. Reaction R01624. No gene is listed for this step.
Step 4: Acetyl-[acyl-carrier protein] + Malonyl-[acyl-carrier protein] <=> Acetoacetyl-[acp]. Acetyl-[acyl-carrier protein] + Malonyl-[acyl-carrier protein] <=> Acetoacetyl-[acp] + CO2 + Acyl-carrier protein (R04355, EC 2.3.1.179). Catalysed by 3-oxoacyl-[acyl-carrier-protein] synthase II: fabF (Bd2010).
* Alternative to steps 3-4: Acetyl-CoA + Malonyl-[acyl-carrier protein] <=> Acetoacetyl-[acp]. Acetyl-CoA + Malonyl-[acyl-carrier protein] <=> Acetoacetyl-[acp] + CoA + CO2 (R10707, EC 2.3.1.180). Catalysed by 3-oxoacyl-[acyl-carrier-protein] synthase III: fabH (Bd0280), fabH (Bd2014).

Reaction sequence 44 (genes listed for only part of it):
Step 1: AMP <=> IMP. Reaction R00181. No gene is listed for this step.
Step 2: IMP <=> Inosine. Reaction R01126. No gene is listed for this step.
Step 3: From the substrate of step 1: AMP <=> Adenosine. Reaction R00183. No gene is listed for this step.
Step 4: Adenosine <=> Inosine. Adenosine + H2O <=> Inosine + Ammonia (R01560, EC 3.5.4.4). Catalysed by adenosine deaminase: add (Bd3476); purine-nucleoside/S-methyl-5'-thioadenosine phosphorylase / adenosine deaminase: Bd3792.
Step 5: Inosine <=> Hypoxanthine. Inosine + Orthophosphate <=> Hypoxanthine + alpha-D-Ribose 1-phosphate (R01863, EC 2.4.2.1). Catalysed by purine-nucleoside phosphorylase: pnp (Bd3856); purine-nucleoside/S-methyl-5'-thioadenosine phosphorylase / adenosine deaminase: Bd3792.
Step 6: Hypoxanthine <=> Xanthine. Hypoxanthine + NAD+ + H2O <=> Xanthine + NADH + H+ (R01768, EC 1.17.1.4). Catalysed by xanthine dehydrogenase small subunit: xdhA (Bd2633); xanthine dehydrogenase large subunit: xdhB (Bd2634).
Step 7: Xanthine <=> Urate. Xanthine + NAD+ + H2O <=> Urate + NADH + H+ (R02103, EC 1.17.1.4). Catalysed by xanthine dehydrogenase small subunit: xdhA; xanthine dehydrogenase large subunit: xdhB.

Reaction sequence 45 (genes listed for only part of it):
Step 1: L-Methionine <=> S-Adenosyl-L-methionine. Orthophosphate + Diphosphate + S-Adenosyl-L-methionine <=> ATP + L-Methionine + H2O (R00177, EC 2.5.1.6). Catalysed by S-adenosylmethionine synthetase: metK (Bd0850).
Step 2: S-Adenosyl-L-methionine <=> S-Adenosyl-L-homocysteine. Reaction R04858. No gene is listed for this step.
Step 3: S-Adenosyl-L-homocysteine <=> L-Homocysteine. S-Adenosyl-L-homocysteine + H2O <=> Adenosine + L-Homocysteine (R00192, EC 3.13.2.1). Catalysed by adenosylhomocysteinase: ahcY (Bd1339).
Step 4: L-Serine + L-Homocysteine <=> L-Cystathionine. Reaction R01290 (Bd3796), as in step 1 of reaction sequence 25.

Reaction sequence 46 (genes listed for only part of it):
Step 1: L-Arginine <=> Agmatine. L-Arginine <=> Agmatine + CO2 (R00566, EC 4.1.1.19). Catalysed by arginine decarboxylase: speA (Bd0364).
Step 2: Agmatine <=> Putrescine. Agmatine + H2O <=> Putrescine + Urea (R01157, EC 3.5.3.11). Catalysed by agmatinase: Bd0356.
Step 3: New starting compound: S-Adenosyl-L-methionine <=> S-Adenosylmethioninamine. Reaction R00178. No gene is listed for this step.
Step 4: S-Adenosylmethioninamine + Putrescine <=> Spermidine. S-Adenosylmethioninamine + Putrescine <=> 5'-Methylthioadenosine + Spermidine (R01920, EC 2.5.1.16). Catalysed by spermidine synthase: Bd3616.

Reaction sequence 47 (genes listed for only part of it):
Step 1: Sedoheptulose 7-phosphate <=> D-glycero-beta-D-manno-Heptose 7-phosphate. Reaction R05645. No gene is listed for this step.
Step 2: D-glycero-beta-D-manno-Heptose 7-phosphate <=> D-glycero-beta-D-manno-Heptose 1,7-bisphosphate. ATP + D-glycero-beta-D-manno-Heptose 7-phosphate <=> ADP + D-glycero-beta-D-manno-Heptose 1,7-bisphosphate (R05646, EC 2.7.1.167). Catalysed by D-glycero-beta-D-manno-heptose-7-phosphate kinase: rfaE (Bd0720).
Step 3: D-glycero-beta-D-manno-Heptose 1,7-bisphosphate <=> D-glycero-beta-D-manno-Heptose 1-phosphate. Reaction R05647. No gene is listed for this step.
Step 4: D-glycero-beta-D-manno-Heptose 1-phosphate <=> ADP-D-glycero-beta-D-manno-heptose. ATP + D-glycero-beta-D-manno-Heptose 1-phosphate <=> Diphosphate + ADP-D-glycero-beta-D-manno-heptose (R05644, EC 2.7.7.70). Catalysed by D-glycero-beta-D-manno-heptose 1-phosphate adenylyltransferase: rfaE (Bd3274).
Step 5: ADP-D-glycero-beta-D-manno-heptose <=> ADP-L-glycero-beta-D-manno-heptose (R05176, EC 5.1.3.20). Catalysed by ADP-L-glycero-D-manno-heptose 6-epimerase: rfaD (Bd3536).

Reaction sequence 48 (genes listed for only part of it):
Step 1: Tetrahydrofolate <=> 5,10-Methylenetetrahydrofolate. 5,10-Methylenetetrahydrofolate + Glycine + H2O <=> Tetrahydrofolate + L-Serine (R00945, EC 2.1.2.1). Catalysed by glycine hydroxymethyltransferase: glyA (Bd2007).
Step 2: 5,10-Methylenetetrahydrofolate <=> 5,10-Methenyltetrahydrofolate. 5,10-Methylenetetrahydrofolate + NADP+ <=> 5,10-Methenyltetrahydrofolate + NADPH (R01220, EC 1.5.1.5). Catalysed by methylenetetrahydrofolate dehydrogenase (NADP+) / methenyltetrahydrofolate cyclohydrolase: folD (Bd3295).
Step 3: 5,10-Methenyltetrahydrofolate <=> 10-Formyltetrahydrofolate. 5,10-Methenyltetrahydrofolate + H2O <=> 10-Formyltetrahydrofolate + H+ (R01655, EC 3.5.4.9). Catalysed by methylenetetrahydrofolate dehydrogenase (NADP+) / methenyltetrahydrofolate cyclohydrolase: folD.
Step 4: 10-Formyltetrahydrofolate <=> Tetrahydrofolate. Reaction R00943. No gene is listed for this step.

Reaction sequence 49 (genes listed for only part of it):
Step 1: Nitrate <=> Nitrite. Reaction R00798. No gene is listed for this step.
Step 2: Nitrite <=> Nitric oxide. Nitric oxide + H2O + Ferricytochrome c <=> Nitrite + Ferrocytochrome c + H+ (R00783, EC 1.7.2.1). Catalysed by nitrite reductase (NO-forming): Bd2608. Alternatively: Nitric oxide + H2O + Oxidized azurin <=> Nitrite + Reduced azurin + H+ (R00785, EC 1.7.2.1). Catalysed by nitrite reductase (NO-forming): Bd2608.
Step 3: Nitric oxide <=> Nitrous oxide. 2 Nitric oxide + 2 Ferrocytochrome c + 2 H+ <=> Nitrous oxide + 2 Ferricytochrome c + H2O (R00294, EC 1.7.2.5). Catalysed by nitric oxide reductase subunit C: norC (Bd2601); nitric oxide reductase subunit B: norB (Bd2599).
Step 4: Nitrous oxide <=> Nitrogen. Reaction R02804. No gene is listed for this step.

Reaction sequence 50 (genes listed for only part of it):
Step 1: GMP <=> Guanosine. Reaction R01227. No gene is listed for this step.
Step 2: Guanosine <=> Guanine. Guanosine + Orthophosphate <=> Guanine + alpha-D-Ribose 1-phosphate (R02147, EC 2.4.2.1). Catalysed by purine-nucleoside phosphorylase: pnp; purine-nucleoside/S-methyl-5'-thioadenosine phosphorylase / adenosine deaminase: Bd3792.
Step 3: Guanine <=> Xanthine. Guanine + H2O <=> Xanthine + Ammonia (R01676, EC 3.5.4.3). Catalysed by guanine deaminase: Bd0085.
Step 4: Xanthine <=> Urate. Reaction R02103 (xdhA, xdhB), as in step 7 of reaction sequence 44.

Reaction sequence 51 (genes listed for only part of it):
Step 1: D-Fructose 6-phosphate <=> D-Mannose 6-phosphate. Reaction R00772. No gene is listed for this step.
Step 2: D-Mannose 6-phosphate <=> D-Mannose 1-phosphate (R01818, EC 5.4.2.8). Catalysed by phosphomannomutase: pmm.
Step 3: D-Mannose 1-phosphate <=> GDP-mannose. GTP + D-Mannose 1-phosphate <=> Diphosphate + GDP-mannose (R00885, EC 2.7.7.13). Catalysed by mannose-1-phosphate guanylyltransferase: Bd0153; mannose-1-phosphate guanylyltransferase: manC (Bd2941).
Step 4: GDP-mannose <=> GDP-4-dehydro-6-deoxy-D-mannose. Reaction R00888. No gene is listed for this step.
Step 5: GDP-4-dehydro-6-deoxy-D-mannose <=> GDP-4-amino-4,6-dideoxy-alpha-D-mannose. GDP-4-amino-4,6-dideoxy-alpha-D-mannose + 2-Oxoglutarate <=> GDP-4-dehydro-6-deoxy-D-mannose + L-Glutamate (R10460, EC 2.6.1.102). Catalysed by perosamine synthetase: Bd1679.

Reaction sequence 52 (genes listed for only part of it):
Step 1: D-Glucose 1-phosphate <=> dTDP-glucose. dTTP + D-Glucose 1-phosphate <=> Diphosphate + dTDP-glucose (R02328, EC 2.7.7.24). Catalysed by glucose-1-phosphate thymidylyltransferase: rfbA (Bd1870).
Step 2: dTDP-glucose <=> dTDP-4-oxo-6-deoxy-D-glucose. dTDP-glucose <=> dTDP-4-oxo-6-deoxy-D-glucose + H2O (R06513, EC 4.2.1.46). Catalysed by dTDP-glucose 4,6-dehydratase: rmlB (Bd1869).
Step 3: dTDP-4-oxo-6-deoxy-D-glucose <=> dTDP-4-amino-4,6-dideoxy-D-galactose. dTDP-4-amino-4,6-dideoxy-D-galactose + 2-Oxoglutarate <=> dTDP-4-oxo-6-deoxy-D-glucose + L-Glutamate (R04438, EC 2.6.1.59). Catalysed by dTDP-4-amino-4,6-dideoxygalactose transaminase: rffA (Bd1871).
Step 4: dTDP-4-amino-4,6-dideoxy-D-galactose <=> dTDP-4-acetamido-4,6-dideoxy-alpha-D-galactose. Reaction R10142. No gene is listed for this step.

Reaction sequence 53 (genes listed for only part of it):
Step 1: Putrescine <=> N-Acetylputrescine. Reaction R01156. No gene is listed for this step.
Step 2: N-Acetylputrescine <=> N4-Acetylaminobutanal. N-Acetylputrescine + H2O + Oxygen <=> N4-Acetylaminobutanal + Ammonia + Hydrogen peroxide (R04025, EC 1.4.3.4). Catalysed by monoamine oxidase: Bd2540.
Step 3: N4-Acetylaminobutanal <=> 4-Acetamidobutanoate. N4-Acetylaminobutanal + NAD+ + H2O <=> 4-Acetamidobutanoate + NADH + H+ (R05050, EC 1.2.1.3). Catalysed by aldehyde dehydrogenase (NAD+): aldH (Bd2266).
Step 4: 4-Acetamidobutanoate <=> 4-Aminobutanoate. Reaction R01987. No gene is listed for this step.

Reaction sequence 54 (genes listed for only part of it):
Step 1: Octanoyl-[acp] <=> [Lipoyl-carrier protein E2]-N6-octanoyl-L-lysine. Octanoyl-[acp] + Lipoyl-carrier protein E2 <=> [Lipoyl-carrier protein E2]-N6-octanoyl-L-lysine + Acyl-carrier protein (R12427, EC 2.3.1.181). Catalysed by lipoyl(octanoyl) transferase: lipB (Bd0766).
Step 2: [Lipoyl-carrier protein E2]-N6-octanoyl-L-lysine <=> Enzyme N6-(dihydrolipoyl)lysine. Reaction R12423. No gene is listed for this step.
Step 3: From the substrate of step 1: Octanoyl-[acp] <=> [Glycine cleavage system H]-N6-octanoyl-L-lysine. Octanoyl-[acp] + Glycine cleavage system H <=> [Glycine cleavage system H]-N6-octanoyl-L-lysine + Acyl-carrier protein (R12428, EC 2.3.1.181). Catalysed by lipoyl(octanoyl) transferase: lipB.
Step 4: [Glycine cleavage system H]-N6-octanoyl-L-lysine <=> Dihydrolipoylprotein. Reaction R12424. No gene is listed for this step.

Reaction sequence 55 (genes listed for only part of it):
Step 1: Lycopene <=> gamma-Carotene (R05341, EC 5.5.1.19). Catalysed by lycopene beta-cyclase: Bd1730.
Step 2: gamma-Carotene <=> beta-Carotene (R03824, EC 5.5.1.19). Catalysed by lycopene beta-cyclase: Bd1730.
Step 3: beta-Carotene => beta-Cryptoxanthin. Reaction R07558. No gene is listed for this step.
Step 4: beta-Cryptoxanthin => Zeaxanthin. Reaction R07559. No gene is listed for this step.

Further reactions:
* Acetoacetyl-[acp] <=> (3R)-3-Hydroxybutanoyl-[acyl-carrier protein]. (3R)-3-Hydroxybutanoyl-[acyl-carrier protein] + NADP+ <=> Acetoacetyl-[acp] + NADPH + H+ (R04533, EC 1.1.1.100). Catalysed by 3-oxoacyl-[acyl-carrier protein] reductase: fabG (Bd0281), Bd0506, fabG (Bd2012).
* Butyryl-[acp] + Malonyl-[acyl-carrier protein] <=> 3-Oxohexanoyl-[acp]. Butyryl-[acp] + Malonyl-[acyl-carrier protein] <=> 3-Oxohexanoyl-[acp] + CO2 + Acyl-carrier protein (R04952, EC 2.3.1.179). Catalysed by 3-oxoacyl-[acyl-carrier-protein] synthase II: fabF.
* 3-Oxohexanoyl-[acp] <=> (3R)-3-Hydroxyhexanoyl-[acyl-carrier protein]. (3R)-3-Hydroxyhexanoyl-[acyl-carrier protein] + NADP+ <=> 3-Oxohexanoyl-[acp] + NADPH + H+ (R04953, EC 1.1.1.100). Catalysed by 3-oxoacyl-[acyl-carrier protein] reductase: fabG, Bd0506.
* Hexanoyl-[acp] + Malonyl-[acyl-carrier protein] <=> 3-Oxooctanoyl-[acp]. Hexanoyl-[acp] + Malonyl-[acyl-carrier protein] <=> 3-Oxooctanoyl-[acp] + CO2 + Acyl-carrier protein (R04957, EC 2.3.1.179). Catalysed by 3-oxoacyl-[acyl-carrier-protein] synthase II: fabF.
* 3-Oxooctanoyl-[acp] <=> (3R)-3-Hydroxyoctanoyl-[acyl-carrier protein]. (3R)-3-Hydroxyoctanoyl-[acyl-carrier protein] + NADP+ <=> 3-Oxooctanoyl-[acp] + NADPH + H+ (R04536, EC 1.1.1.100). Catalysed by 3-oxoacyl-[acyl-carrier protein] reductase: fabG, Bd0506.
* Octanoyl-[acp] + Malonyl-[acyl-carrier protein] <=> 3-Oxodecanoyl-[acp]. Octanoyl-[acp] + Malonyl-[acyl-carrier protein] <=> 3-Oxodecanoyl-[acp] + CO2 + Acyl-carrier protein (R04960, EC 2.3.1.179). Catalysed by 3-oxoacyl-[acyl-carrier-protein] synthase II: fabF.
* 3-Oxodecanoyl-[acp] <=> (3R)-3-Hydroxydecanoyl-[acyl-carrier protein]. (3R)-3-Hydroxydecanoyl-[acyl-carrier protein] + NADP+ <=> 3-Oxodecanoyl-[acp] + NADPH (R04534, EC 1.1.1.100). Catalysed by 3-oxoacyl-[acyl-carrier protein] reductase: fabG, Bd0506.
* Decanoyl-[acp] + Malonyl-[acyl-carrier protein] <=> 3-Oxododecanoyl-[acp]. Decanoyl-[acp] + Malonyl-[acyl-carrier protein] <=> 3-Oxododecanoyl-[acp] + CO2 + Acyl-carrier protein (R04963, EC 2.3.1.179). Catalysed by 3-oxoacyl-[acyl-carrier-protein] synthase II: fabF.
* 3-Oxododecanoyl-[acp] <=> (3R)-3-Hydroxydodecanoyl-[acyl-carrier protein]. (3R)-3-Hydroxydodecanoyl-[acyl-carrier protein] + NADP+ <=> 3-Oxododecanoyl-[acp] + NADPH + H+ (R04964, EC 1.1.1.100). Catalysed by 3-oxoacyl-[acyl-carrier protein] reductase: fabG, Bd0506.
* Dodecanoyl-[acyl-carrier protein] + Malonyl-[acyl-carrier protein] <=> 3-Oxotetradecanoyl-[acp]. Dodecanoyl-[acyl-carrier protein] + Malonyl-[acyl-carrier protein] <=> 3-Oxotetradecanoyl-[acp] + CO2 + Acyl-carrier protein (R04726, EC 2.3.1.179). Catalysed by 3-oxoacyl-[acyl-carrier-protein] synthase II: fabF.
* 3-Oxotetradecanoyl-[acp] <=> (3R)-3-Hydroxytetradecanoyl-[acyl-carrier protein]. (3R)-3-Hydroxytetradecanoyl-[acyl-carrier protein] + NADP+ <=> 3-Oxotetradecanoyl-[acp] + NADPH + H+ (R04566, EC 1.1.1.100). Catalysed by 3-oxoacyl-[acyl-carrier protein] reductase: fabG, Bd0506.
* Tetradecanoyl-[acp] + Malonyl-[acyl-carrier protein] <=> 3-Oxohexadecanoyl-[acp]. Tetradecanoyl-[acp] + Malonyl-[acyl-carrier protein] <=> 3-Oxohexadecanoyl-[acp] + CO2 + Acyl-carrier protein (R04968, EC 2.3.1.179). Catalysed by 3-oxoacyl-[acyl-carrier-protein] synthase II: fabF.
* 3-Oxohexadecanoyl-[acp] <=> (3R)-3-Hydroxypalmitoyl-[acyl-carrier protein]. (3R)-3-Hydroxypalmitoyl-[acyl-carrier protein] + NADP+ <=> 3-Oxohexadecanoyl-[acp] + NADPH + H+ (R04543, EC 1.1.1.100). Catalysed by 3-oxoacyl-[acyl-carrier protein] reductase: fabG, Bd0506.
* 3-Oxopropanoate <=> 3-Hydroxypropanoate. 3-Hydroxypropanoate + NADP+ <=> 3-Oxopropanoate + NADPH + H+ (R09289, EC 1.1.1.-). Catalysed by 3-hydroxy acid dehydrogenase / malonic semialdehyde reductase: Bd1317.
* 3-Hydroxypropionyl-CoA <=> Propenoyl-CoA. 3-Hydroxypropionyl-CoA <=> Propenoyl-CoA + H2O (R03045, EC 4.2.1.17). Catalysed by 3-hydroxyacyl-CoA dehydrogenase / enoyl-CoA hydratase / 3-hydroxybutyryl-CoA epimerase: Bd1836.
* Propanoyl-CoA <=> (S)-Methylmalonyl-CoA. ATP + Propanoyl-CoA + HCO3- <=> ADP + Orthophosphate + (S)-Methylmalonyl-CoA (R01859, EC 6.4.1.3). Catalysed by propionyl-CoA carboxylase beta subunit: pccB (Bd3858).
* 2-Hydroxymuconate <=> gamma-Oxalocrotonate (R03966, EC 5.3.2.6). Catalysed by 4-oxalocrotonate tautomerase: yhhW (Bd3685).
* 2-Hydroxy-5-methyl-cis,cis-muconate <=> 2-Oxo-5-methyl-cis-muconate (R05389, EC 5.3.2.6). Catalysed by 4-oxalocrotonate tautomerase: yhhW.
* 3-Oxo-OPC8-CoA <=> OPC6-CoA. OPC6-CoA + Acetyl-CoA <=> CoA + 3-Oxo-OPC8-CoA (R07891, EC 2.3.1.16). Catalysed by acetyl-CoA acyltransferase: Bd1835.
* 3-Oxo-OPC6-CoA <=> OPC4-CoA. OPC4-CoA + Acetyl-CoA <=> CoA + 3-Oxo-OPC6-CoA (R07895, EC 2.3.1.16). Catalysed by acetyl-CoA acyltransferase: Bd1835.
* 3-Oxo-OPC4-CoA <=> (+)-7-Isojasmonic acid CoA. (+)-7-Isojasmonic acid CoA + Acetyl-CoA <=> CoA + 3-Oxo-OPC4-CoA (R07899, EC 2.3.1.16). Catalysed by acetyl-CoA acyltransferase: Bd1835.
* Phosphoenolpyruvate <=> Oxaloacetate. Orthophosphate + Oxaloacetate <=> H2O + Phosphoenolpyruvate + CO2 (R00345, EC 4.1.1.31). Catalysed by phosphoenolpyruvate carboxylase: ppc (Bd0608).
* 2-Oxoglutarate <=> L-Glutamate. L-Glutamate + NADP+ + H2O <=> 2-Oxoglutarate + Ammonia + NADPH + H+ (R00248, EC 1.4.1.3). Catalysed by glutamate dehydrogenase (NAD(P)+): Bd0717.
* D-Erythrose 4-phosphate + Glycerone phosphate <=> Sedoheptulose 1,7-bisphosphate. Sedoheptulose 1,7-bisphosphate <=> Glycerone phosphate + D-Erythrose 4-phosphate (R01829, EC 4.1.2.13). Catalysed by fructose-bisphosphate aldolase, class I: fba.
* 5'-Methylthioadenosine <=> 5-Methylthio-D-ribose. 5'-Methylthioadenosine + H2O <=> Adenine + 5-Methylthio-D-ribose (R01401, EC 3.2.2.9). Catalysed by adenosylhomocysteine nucleosidase: Bd0846, pfs (Bd2653).
* 5'-Methylthioadenosine <=> S-Methyl-5-thio-D-ribose 1-phosphate. 5'-Methylthioadenosine + Orthophosphate <=> Adenine + S-Methyl-5-thio-D-ribose 1-phosphate (R01402, EC 2.4.2.28). Catalysed by purine-nucleoside/S-methyl-5'-thioadenosine phosphorylase / adenosine deaminase: Bd3792.
* (S)-3-Methyl-2-oxopentanoic acid <=> L-Isoleucine. L-Isoleucine + 2-Oxoglutarate <=> (S)-3-Methyl-2-oxopentanoic acid + L-Glutamate (R02199, EC 2.6.1.42). Catalysed by branched-chain amino acid aminotransferase: ilvE.
* 5-Oxopentanoate <=> Glutarate. 5-Oxopentanoate + NAD+ + H2O <=> Glutarate + NADH + H+ (R02401, EC 1.2.1.20). Catalysed by succinate-semialdehyde dehydrogenase / glutarate-semialdehyde dehydrogenase: gabD (Bd1926).
* N-(5'-Phospho-D-1'-ribulosylformimino)-5-amino-1-(5''-phospho-D-ribosyl)-4-imidazolecarboxamide <=> D-erythro-1-(Imidazol-4-yl)glycerol 3-phosphate. N-(5'-Phospho-D-1'-ribulosylformimino)-5-amino-1-(5''-phospho-D-ribosyl)-4-imidazolecarboxamide + L-Glutamine <=> D-erythro-1-(Imidazol-4-yl)glycerol 3-phosphate + 1-(5'-Phosphoribosyl)-5-amino-4-imidazolecarboxamide + L-Glutamate (R04558, EC 4.3.2.10). Catalysed by imidazole glycerol-phosphate synthase subunit HisF: hisF (Bd1692); imidazole glycerol-phosphate synthase subunit HisH: hisH (Bd1691).
* 3-(Imidazol-4-yl)-2-oxopropyl phosphate <=> L-Histidinol phosphate. L-Histidinol phosphate + 2-Oxoglutarate <=> 3-(Imidazol-4-yl)-2-oxopropyl phosphate + L-Glutamate (R03243, EC 2.6.1.9). Catalysed by histidinol-phosphate aminotransferase: hisC.
* alpha-D-Glucose 6-phosphate <=> beta-D-Glucose 6-phosphate (R02739, EC 5.3.1.9). Catalysed by glucose-6-phosphate isomerase: pgi.
* 2-Phosphoglycolate <=> Glycolate. 2-Phosphoglycolate + H2O <=> Glycolate + Orthophosphate (R01334, EC 3.1.3.18). Catalysed by phosphoglycolate phosphatase: pgp (Bd0379).
* Malonyl-[acp] methyl ester <=> 3-Ketoglutaryl-[acp] methyl ester. Malonyl-[acp] methyl ester + Malonyl-[acyl-carrier protein] <=> 3-Ketoglutaryl-[acp] methyl ester + CO2 + Acyl-carrier protein (R10115, EC 2.3.1.179). Catalysed by 3-oxoacyl-[acyl-carrier-protein] synthase II: fabF.
* 3-Ketoglutaryl-[acp] methyl ester <=> 3-Hydroxyglutaryl-[acp] methyl ester. 3-Ketoglutaryl-[acp] methyl ester + NADPH + H+ <=> 3-Hydroxyglutaryl-[acp] methyl ester + NADP+ (R10116, EC 1.1.1.100). Catalysed by 3-oxoacyl-[acyl-carrier protein] reductase: fabG, Bd0506.
* Glutaryl-[acp] methyl ester <=> 3-Ketopimeloyl-[acp] methyl ester. Glutaryl-[acp] methyl ester + Malonyl-[acyl-carrier protein] <=> 3-Ketopimeloyl-[acp] methyl ester + CO2 + Acyl-carrier protein (R10119, EC 2.3.1.179). Catalysed by 3-oxoacyl-[acyl-carrier-protein] synthase II: fabF.
* 3-Ketopimeloyl-[acp] methyl ester <=> 3-Hydroxypimeloyl-[acp] methyl ester. 3-Ketopimeloyl-[acp] methyl ester + NADPH + H+ <=> 3-Hydroxypimeloyl-[acp] methyl ester + NADP+ (R10120, EC 1.1.1.100). Catalysed by 3-oxoacyl-[acyl-carrier protein] reductase: fabG, Bd0506.
* Uridine <=> alpha-D-Ribose 1-phosphate. Uridine + Orthophosphate <=> Uracil + alpha-D-Ribose 1-phosphate (R01876, EC 2.4.2.2). Catalysed by pyrimidine-nucleoside phosphorylase: pdp (Bd3855).
* Thiamin monophosphate <=> Thiamin diphosphate. ATP + Thiamin monophosphate <=> ADP + Thiamin diphosphate (R00617, EC 2.7.4.16). Catalysed by thiamine-monophosphate kinase: thiL (Bd1008).
* 2-Polyprenyl-6-hydroxyphenol <=> 2-Polyprenyl-6-methoxyphenol. 2-Polyprenyl-6-hydroxyphenol + S-Adenosyl-L-methionine <=> 2-Polyprenyl-6-methoxyphenol + S-Adenosyl-L-homocysteine (R08769, EC 2.1.1.222). Catalysed by 2-polyprenyl-6-hydroxyphenyl methylase / 3-demethylubiquinone-9 3-methyltransferase: ubiG (Bd3625).
* 2-Methoxy-6-all-trans-polyprenyl-1,4-benzoquinol <=> 5-Methoxy-2-methyl-3-(all-trans-polyprenyl)benzene-1,4-diol. S-Adenosyl-L-methionine + 2-Methoxy-6-all-trans-polyprenyl-1,4-benzoquinol <=> S-Adenosyl-L-homocysteine + 5-Methoxy-2-methyl-3-(all-trans-polyprenyl)benzene-1,4-diol (R09737, EC 2.1.1.201). Catalysed by demethylmenaquinone methyltransferase / 2-methoxy-6-polyprenyl-1,4-benzoquinol methylase: ubiE.
* 3-Demethylubiquinol <=> Ubiquinol. S-Adenosyl-L-methionine + 3-Demethylubiquinol <=> S-Adenosyl-L-homocysteine + Ubiquinol (R12657, EC 2.1.1.64). Catalysed by 2-polyprenyl-6-hydroxyphenyl methylase / 3-demethylubiquinone-9 3-methyltransferase: ubiG.
* L-Homoserine <=> O-Phospho-L-homoserine. ATP + L-Homoserine <=> ADP + O-Phospho-L-homoserine (R01771, EC 2.7.1.39). Catalysed by homoserine kinase type II: thrB (Bd2045).
* Cob(II)yrinate a,c diamide <=> Adenosyl cobyrinate a,c diamide. 2 ATP + 2 Cob(II)yrinate a,c diamide + [Reduced NADPH---hemoprotein reductase] <=> 2 Triphosphate + 2 Adenosyl cobyrinate a,c diamide + [Oxidized NADPH---hemoprotein reductase] (R12184, EC 2.5.1.17). Catalysed by cob(I)alamin adenosyltransferase: Bd1602.
* (GlcNAc)4 (Man)3 (Asn)1 <=> (GlcNAc)5 (Man)3 (Asn)1. UDP-N-acetyl-D-glucosamine + G00015 <=> UDP + G00019 (R05986, EC 2.4.1.144). Catalysed by beta-1,4-mannosyl-glycoprotein beta-1,4-N-acetylglucosaminyltransferase: Bd1672.
* 5-Carboxy-2-pentenoyl-CoA <=> (3S)-3-Hydroxyadipyl-CoA. 5-Carboxy-2-pentenoyl-CoA + H2O <=> (3S)-3-Hydroxyadipyl-CoA (R06942, EC 4.2.1.17). Catalysed by 3-hydroxyacyl-CoA dehydrogenase / enoyl-CoA hydratase / 3-hydroxybutyryl-CoA epimerase: Bd1836.
* (3S)-3-Hydroxyadipyl-CoA <=> 3-Oxoadipyl-CoA. (3S)-3-Hydroxyadipyl-CoA + NAD+ <=> 3-Oxoadipyl-CoA + NADH + H+ (R06941, EC 1.1.1.157, 1.1.1.35). Catalysed by 3-hydroxybutyryl-CoA dehydrogenase: Bd1850; 3-hydroxyacyl-CoA dehydrogenase / enoyl-CoA hydratase / 3-hydroxybutyryl-CoA epimerase: Bd1836.
* 3-Oxoadipyl-CoA <=> Succinyl-CoA. Succinyl-CoA + Acetyl-CoA <=> CoA + 3-Oxoadipyl-CoA (R00829, EC 2.3.1.16). Catalysed by acetyl-CoA acyltransferase: Bd1835.
* 3,4-Dihydroxy-L-phenylalanine <=> 4,5-seco-Dopa. 3,4-Dihydroxy-L-phenylalanine + Oxygen <=> 4,5-seco-Dopa (R08836, EC 1.13.11.-). Catalysed by 4,5-DOPA dioxygenase extradiol: ygiD (Bd1004), ygiD (Bd3288).
* L-Tryptophan <=> L-Formylkynurenine. L-Tryptophan + Oxygen <=> L-Formylkynurenine (R00678, EC 1.13.11.11). Catalysed by tryptophan 2,3-dioxygenase: Bd1810.
* Oxaloacetate <=> L-Aspartate. L-Aspartate + 2-Oxoglutarate <=> Oxaloacetate + L-Glutamate (R00355, EC 2.6.1.1). Catalysed by aspartate aminotransferase: aspC.
* Anthraniloyl-CoA <=> 2-Methylquinolin-4-ol. Anthraniloyl-CoA + 2 Malonyl-CoA <=> 2-Methylquinolin-4-ol + 3 CO2 + 3 CoA (R12049, EC 2.3.1.-). Catalysed by acyl carrier protein: acp (Bd2011).
* Acetate <=> Acetyl-CoA. ATP + Acetate + CoA <=> AMP + Diphosphate + Acetyl-CoA (R00235, EC 6.2.1.1). Catalysed by acetyl-CoA synthetase: Bd0504, acs (Bd1306).
* Thiamin monophosphate <=> Thiamine. Thiamin monophosphate + H2O <=> Thiamine + Orthophosphate (R02135, EC 3.1.3.1, 3.1.3.100). Catalysed by alkaline phosphatase: ybaA; ribosome biogenesis GTPase / thiamine phosphate phosphatase: Bd2703.
* UDP-N-acetyl-alpha-D-glucosamine <=> UDP-2-acetamido-4-dehydro-2,6-dideoxyglucose. UDP-N-acetyl-alpha-D-glucosamine <=> UDP-2-acetamido-4-dehydro-2,6-dideoxyglucose + H2O (R10266, EC 4.2.1.135). Catalysed by UDP-N-acetylglucosamine 4,6-dehydratase: wbpM (Bd1700).
* 2-trans,6-trans-Farnesal <=> Farnesoic acid. 2-trans,6-trans-Farnesal + NAD+ + H2O <=> Farnesoic acid + NADH + H+ (R08146, EC 1.2.1.3). Catalysed by aldehyde dehydrogenase (NAD+): aldH.
* L-Threonine <=> 2-Oxobutanoate. L-Threonine <=> 2-Oxobutanoate + Ammonia (R00996, EC 4.3.1.19). Catalysed by threonine dehydratase: ilvA (Bd1056).
* S-Adenosyl-L-homocysteine <=> S-Ribosyl-L-homocysteine. S-Adenosyl-L-homocysteine + H2O <=> S-Ribosyl-L-homocysteine + Adenine (R00194, EC 3.2.2.9). Catalysed by adenosylhomocysteine nucleosidase: Bd0846, pfs.
* L-Tryptophan <=> 7-Chloro-L-tryptophan. L-Tryptophan + FADH2 + Cl- + Oxygen + H+ <=> 7-Chloro-L-tryptophan + FAD + 2 H2O (R09570, EC 1.14.19.9). Catalysed by tryptophan 7-halogenase: prnA (Bd1390).
* 7,8-Dihydroneopterin 3'-triphosphate <=> 6-Pyruvoyltetrahydropterin. 7,8-Dihydroneopterin 3'-triphosphate <=> 6-Pyruvoyltetrahydropterin + Triphosphate (R04286, EC 4.2.3.12). Catalysed by 6-pyruvoyltetrahydropterin/6-carboxytetrahydropterin synthase: ygcM, Bd1864, Pts.
* Ammonia <=> L-Glutamine. ATP + L-Glutamate + Ammonia <=> ADP + Orthophosphate + L-Glutamine (R00253, EC 6.3.1.2). Catalysed by glutamine synthetase: glnA (Bd0267).
* Chorismate <=> Anthranilate. Chorismate + Ammonia <=> Anthranilate + Pyruvate + H2O (R00985, EC 4.1.3.27). Catalysed by anthranilate synthase component II: Bd0234.
* Chorismate <=> Anthranilate. Chorismate + L-Glutamine <=> Anthranilate + Pyruvate + L-Glutamate (R00986, EC 4.1.3.27). Catalysed by anthranilate synthase component II: Bd0234.
* (2R)-3-Sulfolactate <=> 3-Sulfopyruvate. (2R)-3-Sulfolactate + NAD+ <=> 3-Sulfopyruvate + NADH + H+ (R07136, EC 1.1.1.37). Catalysed by malate dehydrogenase: mdh.
* 3-Oxopropanoate <=> Acetyl-CoA. 3-Oxopropanoate + CoA + NAD+ <=> Acetyl-CoA + CO2 + NADH + H+ (R00705, EC 1.2.1.18, 1.2.1.27). Catalysed by malonate-semialdehyde dehydrogenase (acetylating) / methylmalonate-semialdehyde dehydrogenase: mmsA (Bd1534).
* 3-Oxopropanoate <=> Acetyl-CoA. 3-Oxopropanoate + CoA + NADP+ <=> Acetyl-CoA + CO2 + NADPH + H+ (R00706, EC 1.2.1.18). Catalysed by malonate-semialdehyde dehydrogenase (acetylating) / methylmalonate-semialdehyde dehydrogenase: mmsA.
* 2-Hydroxycyclohexane-1-carbonyl-CoA <=> 2-Oxocyclohexane-1-carbonyl-CoA. 2-Hydroxycyclohexane-1-carbonyl-CoA + NAD+ <=> 2-Oxocyclohexane-1-carbonyl-CoA + NADH + H+ (R05582, EC 1.1.1.-). Catalysed by 2-hydroxycyclohexanecarboxyl-CoA dehydrogenase: fabG (Bd0405).
* 4'-Dephosphorylated 1-PEtN-KDO-lipid A <=> H. pylori KDO-lipid A. 4'-Dephosphorylated 1-PEtN-KDO-lipid A + H2O <=> H. pylori KDO-lipid A + (R)-3-(Tetradecanoyloxy)hexadecanoic acid (R12204, EC 3.1.1.-). Catalysed by lipid A 3-O-deacylase: Bd1966.
* L-Arginine <=> N2-Succinyl-L-arginine. Succinyl-CoA + L-Arginine <=> CoA + N2-Succinyl-L-arginine (R00832, EC 2.3.1.109). Catalysed by arginine N-succinyltransferase: astA (Bd0130).
* N-Succinyl-L-glutamate 5-semialdehyde <=> N-Succinyl-L-glutamate. N-Succinyl-L-glutamate 5-semialdehyde + NAD+ + H2O <=> N-Succinyl-L-glutamate + NADH + H+ (R05049, EC 1.2.1.71). Catalysed by succinylglutamic semialdehyde dehydrogenase: astD (Bd0131).
* L-Serine <=> Pyruvate. L-Serine <=> Pyruvate + Ammonia (R00220, EC 4.3.1.19). Catalysed by threonine dehydratase: ilvA.
* 3-Aminopropanal <=> beta-Alanine. 3-Aminopropanal + NAD+ + H2O <=> beta-Alanine + NADH + H+ (R00904, EC 1.2.1.3). Catalysed by aldehyde dehydrogenase (NAD+): aldH.
* CDP-glucose <=> CDP-4-dehydro-6-deoxy-D-glucose. CDP-glucose <=> CDP-4-dehydro-6-deoxy-D-glucose + H2O (R02426, EC 4.2.1.45). Catalysed by CDP-glucose 4,6-dehydratase: rfbG (Bd1665).
* L-Glutamate + L-Cysteine <=> gamma-L-Glutamyl-L-cysteine. ATP + L-Glutamate + L-Cysteine <=> ADP + Orthophosphate + gamma-L-Glutamyl-L-cysteine (R00894, EC 6.3.2.2). Catalysed by glutamate---cysteine ligase: gshA (Bd3760); glutamate---cysteine ligase / carboxylate-amine ligase: Bd2263.
* UDP-2-acetamido-2-deoxy-alpha-D-ribo-hex-3-uluronate <=> UDP-2-acetamido-3-amino-2,3-dideoxy-alpha-D-glucuronate. UDP-2-acetamido-2-deoxy-alpha-D-ribo-hex-3-uluronate + L-Glutamate <=> UDP-2-acetamido-3-amino-2,3-dideoxy-alpha-D-glucuronate + 2-Oxoglutarate (R10141, EC 2.6.1.98). Catalysed by UDP-2-acetamido-2-deoxy-ribo-hexuluronate aminotransferase: Bd2251.
* 1D-myo-Inositol 3-phosphate <=> myo-Inositol. 1D-myo-Inositol 3-phosphate + H2O <=> myo-Inositol + Orthophosphate (R01187, EC 3.1.3.25). Catalysed by myo-inositol-1(or 4)-monophosphatase: suhB (Bd3335).
* (S)-1-Pyrroline-5-carboxylate <=> L-Proline. L-Proline + NADP+ <=> (S)-1-Pyrroline-5-carboxylate + NADPH + H+ (R01251, EC 1.5.1.2). Catalysed by pyrroline-5-carboxylate reductase: proC (Bd0465).
* 2-Oxo-2,3-dihydrofuran-5-acetate <=> 3-Oxoadipate. 2-Oxo-2,3-dihydrofuran-5-acetate + H2O <=> 3-Oxoadipate (R02991, EC 3.1.1.24). Catalysed by 3-oxoadipate enol-lactonase: pcaD (Bd2017).
* 1-Acyl-sn-glycerol 3-phosphate <=> Phosphatidate. Phosphatidate + CoA <=> 1-Acyl-sn-glycerol 3-phosphate + Acyl-CoA (R02241, EC 2.3.1.51). Catalysed by 1-acyl-sn-glycerol-3-phosphate acyltransferase: Bd1844, Bd2895.
* 2,5-Dioxopentanoate <=> 2-Oxoglutarate. 2,5-Dioxopentanoate + NADP+ + H2O <=> 2-Oxoglutarate + NADPH + H+ (R00264, EC 1.2.1.3). Catalysed by aldehyde dehydrogenase (NAD+): aldH.
* (S)-1-Pyrroline-5-carboxylate <=> L-Proline. L-Proline + NAD+ <=> (S)-1-Pyrroline-5-carboxylate + NADH + H+ (R01248, EC 1.5.1.2). Catalysed by pyrroline-5-carboxylate reductase: proC.
* D-glycero-alpha-D-manno-Heptose 7-phosphate <=> D-glycero-alpha-D-manno-Heptose 1,7-bisphosphate. D-glycero-alpha-D-manno-Heptose 7-phosphate + ATP <=> D-glycero-alpha-D-manno-Heptose 1,7-bisphosphate + ADP (R09770, EC 2.7.1.168). Catalysed by D-glycero-alpha-D-manno-heptose-7-phosphate kinase: lmbP (Bd1027).
* delta-Carotene <=> alpha-Carotene (R06962, EC 5.5.1.19). Catalysed by lycopene beta-cyclase: Bd1730.
* N-Acetylmuramate <=> N-Acetylmuramic acid alpha-1-phosphate. N-Acetylmuramate + ATP <=> N-Acetylmuramic acid alpha-1-phosphate + ADP (R11024, EC 2.7.1.221). Catalysed by N-acetylmuramate 1-kinase: Bd0154.
* 3-Phospho-D-glycerate <=> 3-Phosphonooxypyruvate. 3-Phospho-D-glycerate + NAD+ <=> 3-Phosphonooxypyruvate + NADH + H+ (R01513, EC 1.1.1.95). Catalysed by D-3-phosphoglycerate dehydrogenase / 2-oxoglutarate reductase: serA (Bd1461), serA (Bd2892).
* Phenylpyruvate <=> L-Phenylalanine. L-Phenylalanine + 2-Oxoglutarate <=> Phenylpyruvate + L-Glutamate (R00694, EC 2.6.1.1, 2.6.1.9). Catalysed by aspartate aminotransferase: aspC; histidinol-phosphate aminotransferase: hisC.
* Succinate semialdehyde <=> Succinate. Succinate semialdehyde + NAD+ + H2O <=> Succinate + NADH + H+ (R00713, EC 1.2.1.16). Catalysed by succinate-semialdehyde dehydrogenase / glutarate-semialdehyde dehydrogenase: gabD.
* Succinate semialdehyde <=> Succinate. Succinate semialdehyde + NADP+ + H2O <=> Succinate + NADPH + H+ (R00714, EC 1.2.1.16, 1.2.1.79). Catalysed by succinate-semialdehyde dehydrogenase / glutarate-semialdehyde dehydrogenase: gabD.
* N,N'-Diacetyllegionaminate <=> CMP-N,N'-diacetyllegionaminate. CTP + N,N'-Diacetyllegionaminate <=> CMP-N,N'-diacetyllegionaminate + Diphosphate (R10182, EC 2.7.7.82). Catalysed by CMP-N,N'-diacetyllegionaminic acid synthase: neuA (Bd1686).
* Nitrite <=> Ammonia. Ammonia + 2 H2O + 6 Ferricytochrome c <=> Nitrite + 6 Ferrocytochrome c + 6 H+ (R05712, EC 1.7.2.2). Catalysed by nitrite reductase (cytochrome c-552): nrfA (Bd2825); cytochrome c nitrite reductase small subunit: nrfH (Bd2824).

This pathway is Metabolic pathways - Bdellovibrio bacteriovorus HD100.
KEGG pathway bba01100
